AGORA2 Blautia nov ERR1022294: Histidine metabolism
Organism: Blautia nov ERR1022294
11 reactions and 11 genes.

1. ATP phosphoribosyltransferase, EC 2.4.2.17
   ATP + 5-Phospho-alpha-D-ribose 1-diphosphate -> Diphosphate + 1-(5-Phosphoribosyl)-ATP  (cytosol)
   Genes: ERR1022294.contigs.RAST.CDS.1009 or (ERR1022294.contigs.RAST.CDS.1008 and unknown gene)
   MetaNetX MNXR68424

2. phosphoribosyl-ATP pyrophosphatase, EC 3.6.1.31
   H2O + 1-(5-Phosphoribosyl)-ATP -> H+ + Diphosphate + 1-(5-Phosphoribosyl)-AMP  (cytosol)
   Genes: ERR1022294.contigs.RAST.CDS.1012 and ERR1022294.contigs.RAST.CDS.1012
   MetaNetX MNXR4426

3. phosphoribosyl-AMP cyclohydrolase, EC 3.5.4.19
   H2O + 1-(5-Phosphoribosyl)-AMP -> 1-(5-Phosphoribosyl)-5-[(5-phosphoribosylamino)methylideneamino]imidazole-4-carboxamide  (cytosol)
   Genes: ERR1022294.contigs.RAST.CDS.1012 and ERR1022294.contigs.RAST.CDS.1012
   MetaNetX MNXR4424

4. 1-(5-phosphoribosyl)-5-[(5-phosphoribosylamino)methylideneamino)imidazole-4-carboxamide isomerase, EC 5.3.1.16
   1-(5-Phosphoribosyl)-5-[(5-phosphoribosylamino)methylideneamino]imidazole-4-carboxamide <-> 5-[(5-phospho-1-deoxyribulos-1-ylamino)methylideneamino]-1-(5-phosphoribosyl)imidazole-4-carboxamide  (cytosol)
   Genes: ERR1022294.contigs.RAST.CDS.3097 or ERR1022294.contigs.RAST.CDS.1012
   MetaNetX MNXR4439

5. Imidazole-glycerol-3-phosphate synthase, EC 2.4.2.-
   L-glutamine + 5-[(5-phospho-1-deoxyribulos-1-ylamino)methylideneamino]-1-(5-phosphoribosyl)imidazole-4-carboxamide -> 5-Amino-1-(5-Phospho-D-ribosyl)imidazole-4-carboxamide + D-erythro-1-(Imidazol-4-yl)glycerol 3-phosphate + L-glutamate + H+  (cytosol)
   Genes: ERR1022294.contigs.RAST.CDS.280 and ERR1022294.contigs.RAST.CDS.279
   MetaNetX MNXR31741

6. imidazoleglycerol-phosphate dehydratase, EC 4.2.1.19
   D-erythro-1-(Imidazol-4-yl)glycerol 3-phosphate -> H2O + 3-(Imidazol-4-yl)-2-oxopropyl phosphate  (cytosol)
   Genes: ERR1022294.contigs.RAST.CDS.1011
   MetaNetX MNXR3090

7. Histidinol-phosphate aminotransferase (EC 2.6.1.9)
   2-Oxoglutarate + L-Histidinol phosphate <-> L-glutamate + 3-(Imidazol-4-yl)-2-oxopropyl phosphate  (cytosol)
   Genes: unknown gene and ERR1022294.contigs.RAST.CDS.3187
   MetaNetX MNXR31722

8. histidinol-phosphatase, EC 3.1.3.15
   H2O + L-Histidinol phosphate -> L-Histidinol + phosphate  (cytosol)
   Genes: ERR1022294.contigs.RAST.CDS.2192
   MetaNetX MNXR2969

9. L-histidinol:NAD+ oxidoreductase
   L-Histidinol + NAD+ <-> H+ + L-Histidinal + NADH  (cytosol)
   Genes: ERR1022294.contigs.RAST.CDS.1010
   MetaNetX MNXR58251

10. L-histidinal:NAD+ oxidoreductase
   H2O + L-Histidinal + NAD+ -> 2 H+ + L-histidine + NADH  (cytosol)
   Genes: ERR1022294.contigs.RAST.CDS.1010
   MetaNetX MNXR59227

11. Imidazole Acetaldeyde Dehydrogenase, EC 1.2.1.3
   H2O + imidazole-4-acetaldehyde + NAD+ -> 2 H+ + imidazol-4-ylacetate + NADH  (cytosol)
   Genes: ERR1022294.contigs.RAST.CDS.2944
   Rhea 31062; KEGG R04065; MetaNetX MNXR95745

Genes: ERR1022294.contigs.RAST.CDS.1009, ERR1022294.contigs.RAST.CDS.1008, ERR1022294.contigs.RAST.CDS.1010, ERR1022294.contigs.RAST.CDS.2192, ERR1022294.contigs.RAST.CDS.3187, ERR1022294.contigs.RAST.CDS.280, ERR1022294.contigs.RAST.CDS.279, ERR1022294.contigs.RAST.CDS.1011, ERR1022294.contigs.RAST.CDS.2944, ERR1022294.contigs.RAST.CDS.1012, ERR1022294.contigs.RAST.CDS.3097